One subsystem of Path2Models BMID000000142204, a genome-scale metabolic model of Streptomyces venezuelae (strain ATCC 10712 / CBS 650.69 / DSM 40230 / JCM 4526 / NBRC 13096 / PD 04745): 16 reactions and 17 genes.
The model assigns no subsystems; reactions are grouped by the KEGG pathway of their KEGG reaction, so a group may be only a fragment of its pathway. Arrows are two-way because the pipeline did not curate directions.

reaction | equation | compartment | EC | gene rule | PMID
chorismate:L-glutamine aminotransferase | chorismate(2-) + L-glutamine zwitterion <-> 4-amino-4-deoxychorismate(1-) + L-glutamate | intracellular | 2.6.1.85 | SVEN_0920 or SVEN_1147 | -
Tetrahydrofolyl-[Glu](n):L-glutamate gamma-ligase (ADP-forming) | Tetrahydrofolyl-[Glu](n) + ATP + L-glutamate <-> Tetrahydrofolyl-[Glu](n) + ADP + phosphate | intracellular | 6.3.2.17 | SVEN_2392 | -
Tetrahydrofolate:L-glutamate gamma-ligase (ADP-forming) | ATP + (6S)-5,6,7,8-tetrahydrofolate + L-glutamate <-> a tetrahydrofolate-glutamate + ADP + phosphate | intracellular | 6.3.2.17 | SVEN_2392 | -
7,8-dihydropteroate:L-glutamate ligase (ADP-forming) | H(+) + dihydrofolate(2-) + ADP + phosphate <-> ATP + L-glutamate + 7,8-dihydropteroate | intracellular | 6.3.2.12, 6.3.2.17 | SVEN_2392 | -
2-amino-4-hydroxy-6-hydroxymethyl-7,8-dihydropteridine-diphosphate:4-aminobenzoate 2-amino-4-hydroxydihydropteridine-6-methenyltransferase | 2-Amino-4-hydroxy-6-hydroxymethyl-7,8-dihydropteridine diphosphate + 4-aminobenzoate <-> diphosphate(3-) + 7,8-dihydropteroate | intracellular | 2.5.1.15 | SVEN_3250 or SVEN_4787 or SVEN_5577 | -
2-amino-4-hydroxy-6-hydroxymethyl-7,8-dihydropteridine:4-aminobenzoate 2-amino-4-hydroxydihydropteridine-6-methenyltransferase | H2O + 7,8-dihydropteroate <-> 4-aminobenzoate + 2-amino-6-(hydroxymethyl)-7,8-dihydropteridin-4-ol | intracellular | 2.5.1.15 | SVEN_3250 or SVEN_4787 or SVEN_5577 | -
ATP:2-amino-4-hydroxy-6-hydroxymethyl-7,8-dihydropteridine 6'-pyrophosphotransferase | H(+) + 2-Amino-4-hydroxy-6-hydroxymethyl-7,8-dihydropteridine diphosphate + AMP <-> ATP + 2-amino-6-(hydroxymethyl)-7,8-dihydropteridin-4-ol | intracellular | 2.7.6.3 | SVEN_3253 | -
2-amino-4-hydroxy-6-(D-erythro-1,2,3-trihydroxypropyl)-7,8-dihydropteridine glycolaldehyde-lyase | 7,8-dihydroneopterin <-> glycolaldehyde + 2-amino-6-(hydroxymethyl)-7,8-dihydropteridin-4-ol | intracellular | 4.1.2.25 | SVEN_3252 | -
GTP 8,9-lyase (cyclic pyranopterin monophosphate-forming) | H2O + GTP <-> diphosphate(3-) + cyclic pyranopterin monophosphate hydrate | intracellular | 4.1.99.18 | SVEN_1459 or SVEN_3025 | -
R09395 | cyclic pyranopterin monophosphate hydrate + 2 a sulfur acceptor <-> Molybdopterin | intracellular | - | SVEN_4854 | -
2-Amino-4-hydroxy-6-(erythro-1,2,3-trihydroxypropyl) dihydropteridine triphosphate hydrolase | H(+) + H2O + 7,8-dihydroneopterin 3'-triphosphate(4-) <-> 2,5-Diamino-6-(5'-triphosphoryl-3',4'-trihydroxy-2'-oxopentyl)- amino-4-oxopyrimidine | intracellular | 3.5.4.16 | SVEN_3255 or SVEN_5700 | -
2,5-Diaminopyrimidine nucleoside triphosphate mutase | H(+) + triaminopyrimidine triphosphate <-> 2,5-Diamino-6-(5'-triphosphoryl-3',4'-trihydroxy-2'-oxopentyl)- amino-4-oxopyrimidine | intracellular | 3.5.4.16 | SVEN_3255 or SVEN_5700 | -
GTP 8,9-hydrolase | H(+) + H2O + GTP <-> Formamidopyrimidine nucleoside triphosphate | intracellular | 3.5.4.16 | SVEN_3255 or SVEN_5700 | -
formamidopyrimidine nucleoside triphosphate amidohydrolase | H2O + Formamidopyrimidine nucleoside triphosphate <-> 2 H(+) + formate + triaminopyrimidine triphosphate | intracellular | 3.5.4.16 | SVEN_3255 or SVEN_5700 | -
2-Amino-4-hydroxy-6-(erythro-1,2,3-trihydroxypropyl) dihydropteridine triphosphate phosphohydrolase (alkaline optimum) | 3 H2O + 7,8-dihydroneopterin 3'-triphosphate(4-) <-> 2 H(+) + 3 phosphate + 7,8-dihydroneopterin | intracellular | 3.1.3.1 | SVEN_0864 or SVEN_1722 or SVEN_1965 | -
7-carboxy-7-carbaguanine:ammonia ligase (ADP-forming) | H(+) + H2O + 7-cyano-7-deazaguanine + ADP + phosphate <-> NH4(+) + ATP + 7-carboxy-7-deazaguanine | intracellular | 6.3.4.20 | SVEN_5707 | -

Subsystem: Folate biosynthesis